Automatically generated model for Zebrafish-Liver-wt - Zebrafish-Liver-wt (SimonLammmm/ad-pd-retinoid): genome-scale metabolic model of an organism or community that the file does not name
File Zebrafish-Liver-wt.sbml.xml in the GitHub repository SimonLammmm/ad-pd-retinoid.

The model has 1163 reactions, 828 metabolites and 0 genes. Metabolites by compartment: cytoplasm 366, mitochondrial matrix 199, extracellular space 108, membrane 68, endoplasmic reticulum lumen 34, peroxisomal matrix 23, nucleoplasm 10, Golgi apparatus lumen 6, lysosomal lumen 5, mitochondrial inner membrane 5, endoplasmic reticulum membrane 3, mitochondrial intermembrane space 1.
The model file names no subsystems; reactions are grouped by the subsystem or pathway that their identifiers have in BiGG, VMH, KEGG or MetaCyc, so a group may be only a fragment of its pathway.

Subsystems (reactions, genes):
- Transport, extracellular: 153, 0
- Transport, Mitochondrial: 87, 0
- Nucleotide Salvage Pathway: 57, 0
- Transport: 45, 0
- Glycerophospholipid metabolism: 40, 0
- Purine metabolism: 29, 0
- Glycolysis / Gluconeogenesis: 29, 0
- Inositol phosphate metabolism: 28, 0
- Arginine and proline metabolism: 25, 0
- Nucleotides: 24, 0
- Sphingolipid metabolism: 24, 0
- Pyrimidine metabolism: 22, 0
- Fatty acid elongation: 21, 0
- Valine, leucine, and isoleucine metabolism: 20, 0
- Citric Acid Cycle: 19, 0
- Pyruvate metabolism: 18, 0
- Drug metabolism - cytochrome P450: 18, 0
- Exchange and demand reactions: 18, 0
- Purine and Pyrimidine Biosynthesis: 17, 0
- Steroid hormone biosynthesis: 17, 0
- Metabolism of xenobiotics by cytochrome P450: 16, 0
- Starch and sucrose metabolism: 14, 0
- Cofactor and Prosthetic Group Biosynthesis: 14, 0
- Alternate Carbon Metabolism: 14, 0
- Tyrosine metabolism: 14, 0
- Folate Metabolism: 14, 0
- Reactions with no subsystem: 13, 0
- Glycerolipid metabolism: 13, 0
- Valine, leucine and isoleucine degradation: 13, 0
- Pyrimidine synthesis: 11, 0
- Pentose phosphate pathway: 10, 0
- Fatty acid oxidation: 10, 0
- Oxidative Phosphorylation: 9, 0
- Fatty acid elongation in mitochondria: 9, 0
- Glutamate metabolism: 8, 0
- Glycine, serine and threonine metabolism: 8, 0
- Urea cycle/amino group metabolism: 7, 0
- Lysine degradation: 7, 0
- Fatty Acid Degradation: 7, 0
- Steroid biosynthesis: 7, 0
- VITAMIN A METABOLISM: 7, 0
- Ether lipid metabolism: 7, 0
- Cholesterol metabolism: 6, 0
- Alanine, aspartate and glutamate metabolism: 5, 0
- Fatty Acid Metabolism: 5, 0
- Alanine and Aspartate Metabolism: 5, 0
- Galactose metabolism: 5, 0
- Glycine and Serine Metabolism: 5, 0
- Citrate cycle (TCA cycle): 5, 0
- One carbon pool by folate: 5, 0
- Histidine metabolism: 5, 0
- NAD Metabolism: 5, 0
- Biosynthesis of unsaturated fatty acids: 5, 0
- Transport, Peroxisomal: 5, 0
- Nicotinate and nicotinamide metabolism: 4, 0
- Methionine Metabolism: 4, 0
- Vitamin B6 metabolism: 4, 0
- Cell Envelope Biosynthesis: 4, 0
- Lysine metabolism: 4, 0
- Fructose and mannose metabolism: 4, 0
- Butanoate metabolism: 4, 0
- Aminosugar metabolism: 4, 0
- Fatty acid activation: 4, 0
- Fatty acid biosynthesis: 4, 0
- Lysine biosynthesis: 4, 0
- Arachidonic acid metabolism: 4, 0
- Transport, Endoplasmic Reticular: 4, 0
- Transport, Nuclear: 3, 0
- Glyoxylate and dicarboxylate metabolism: 3, 0
- Phenylalanine metabolism: 3, 0
- Propanoate metabolism: 3, 0
- beta-Alanine metabolism: 3, 0
- Pyrimidine catabolism: 3, 0
- Folate biosynthesis: 3, 0
- Methylglyoxal Metabolism: 3, 0
- Pentose and glucuronate interconversions: 3, 0
- Tryptophan metabolism: 3, 0
- alpha-Linolenic acid metabolism: 3, 0
- Transport, Golgi Apparatus: 3, 0
- Porphyrin and chlorophyll metabolism: 2, 0
- Nitrogen metabolism: 2, 0
- Anaplerotic Reactions: 2, 0
- Membrane Lipid Metabolism: 2, 0
- Cysteine Metabolism: 2, 0
- Vitamin B2 metabolism: 2, 0
- Thiamine metabolism: 2, 0
- Nucleotide interconversion: 2, 0
- Terpenoid backbone biosynthesis: 2, 0
- Aminosugars metabolism: 2, 0
- Squalene and cholesterol synthesis: 2, 0
- Heme Degradation: 2, 0
- Biosynthesis of steroids: 2, 0
- COA SYNTHESIS: 2, 0
- Purine synthesis: 2, 0
- Linoleic acid metabolism: 2, 0
- Drug metabolism - other enzymes: 2, 0
- Transport, Lysosomal: 2, 0
- ROS Detoxification: 2, 0
- Carnitine shuttle: 2, 0
- Methionine and cysteine metabolism: 1, 0
- UREA CYCLE: 1, 0
- Glutathione metabolism: 1, 0
- Amino sugar and nucleotide sugar metabolism: 1, 0
- Nucleotide Metabolism: 1, 0
- Redox Metabolism: 1, 0
- Inorganic Ion Transport and Metabolism: 1, 0
- Tyrosine, Tryptophan, and Phenylalanine Metabolism: 1, 0
- Ubiquinone and other terpenoid-quinone biosynthesis: 1, 0
- Threonine and Lysine Metabolism: 1, 0
- Glycine, serine, alanine, and threonine metabolism: 1, 0
- Murein Recycling: 1, 0
- Glyoxylate Metabolism: 1, 0
- Tetrahydrobiopterin: 1, 0
- TETRAHYDROBIOPTERIN METABOLISM: 1, 0
- Homogentisate Pathway: 1, 0
- Sterol Biosynthesis: 1, 0
- Purine catabolism: 1, 0
- Cell Wall/Membrane/Envelope Metabolism: 1, 0
- Steroid Metabolism: 1, 0
- Other Amino Acid Metabolism: 1, 0
- Aromatic Acid Breakdown: 1, 0
- Retinol metabolism: 1, 0
- IMP Biosynthesis: 1, 0
- Biotin metabolism: 1, 0
- Cell wall biosynthesis: 1, 0
- Sterol Metabolism: 1, 0
- Proline Metabolism: 1, 0
- SPERMINE DEGRADATION: 1, 0
- Expanded DAG metabolism: 1, 0
- Heme Biosynthesis: 1, 0